HOT1A3_carveme_annotations_gapfill_model_SEED_model (wosnat/HOT1A3-model): Lysine biosynthesis
Organism: an organism or community that the file does not name
9 reactions and 9 genes.
The model file names no subsystems; reactions are grouped by the subsystem or pathway that their identifiers have in BiGG, VMH, KEGG or MetaCyc, so a group may be only a fragment of its pathway.

- L-2-Amino-6-oxopimelate -> H2O + H+ + tetrahydrodipicolinate in the cytosol_0. rxn03012 (EC 3.5.99.-), encoded by unknown gene.
- H2O + Succinyl-CoA + tetrahydrodipicolinate -> CoA + N-Succinyl-L-2-amino-6-oxopimelate in the cytosol_0. Succinyl CoA 2 3 4 5 tetrahydropyridine 2 6 dicarboxylate N succinyltransferase (EC 2.3.1.117), encoded by ACZ81_RS04815.
- 2-Oxoglutarate + N-Succinyl-L-2,6-diaminopimelate <-> L-Glutamate + N-Succinyl-L-2-amino-6-oxopimelate in the cytosol_0. N Succinyl L 2 6 diaminoheptanedioate 2 oxoglutarate amino transferase (EC 2.6.1.17), encoded by ACZ81_RS01905 or ACZ81_RS10685.
- NADP + tetrahydrodipicolinate <-> NADPH + H+ + Dihydrodipicolinate in the cytosol_0. 2,3,4,5-Tetrahydrodipicolinate:NADP+ oxidoreductase (EC 1.3.1.26), encoded by ACZ81_RS07080.
- H2O + N-Succinyl-L-2,6-diaminopimelate <-> Succinate + LL-2,6-Diaminopimelate in the cytosol_0. N-Succinyl-LL-2,6-diaminoheptanedioate amidohydrolase (EC 3.5.1.18), encoded by ACZ81_RS07465.
- LL-2,6-Diaminopimelate <-> meso-2,6-Diaminopimelate in the cytosol_0. LL-2,6-Diaminoheptanedioate 2-epimerase (EC 5.1.1.7), encoded by ACZ81_RS00840.
- ATP + meso-2,6-Diaminopimelate + UDP-N-acetylmuramoyl-L-alanyl-D-glutamate -> ADP + Phosphate + H+ + UDP-N-acetylmuramoyl-L-alanyl-D-gamma-glutamyl-meso-2-6-diaminopimelate in the cytosol_0. UDP N acetylmuramoyl L alanyl D glutamate L meso 2 6 diaminoheptanedioate gamma ligase ADP forming (EC 6.3.2.13), encoded by ACZ81_RS14790.
- ATP + Ala-Ala + UDP-N-acetylmuramoyl-L-alanyl-D-gamma-glutamyl-meso-2-6-diaminopimelate -> ADP + Phosphate + H+ + UDP-N-acetylmuramoyl-L-alanyl-D-glutamyl-6-carboxy-L-lysyl-D-alanyl- D-alanine in the cytosol_0. UDP N acetylmuramoyl L alanyl D glutamyl meso 2 6 diaminoheptanedioate D alanyl D alanine ligaseADP forming (EC 6.3.2.10, 6.3.2.15), encoded by ACZ81_RS14785.
- H+ + meso-2,6-Diaminopimelate -> CO2 + L-Lysine in the cytosol_0. meso 2 6 diaminoheptanedioate carboxy lyase L lysine forming (EC 4.1.1.20), encoded by ACZ81_RS00845.

Genes: ACZ81_RS00840, ACZ81_RS14790, ACZ81_RS00845, ACZ81_RS01905, ACZ81_RS10685, ACZ81_RS14785, ACZ81_RS04815, ACZ81_RS07080, ACZ81_RS07465